AGORA2 Bacillus thuringiensis serovar tochigiensis BGSC 4Y1: Glycine, serine, alanine, and threonine metabolism
Organism: Bacillus thuringiensis serovar tochigiensis BGSC 4Y1
20 reactions and 28 genes.

1. aspartate kinase, irreversible (ASPKi)
   L-aspartate + ATP -> 4-Phospho-L-aspartate + ADP  (cytosol)
   Genes: BTHUR0001_RS18580 or BTHUR0001_RS08505

2. aspartate-semialdehyde dehydrogenase (ASAD), EC 1.2.1.11
   L-Aspartate 4-semialdehyde + NADP+ + phosphate <-> 4-Phospho-L-aspartate + H+ + NADPH  (cytosol)
   Genes: BTHUR0001_RS18575 or BTHUR0001_RS11295
   MetaNetX MNXR832

3. pro-D[c]:oxygen oxidoreductase (deaminating) (D_PROHOX), EC 1.4.3.3
   O2 + D-proline -> 1-pyrroline-2-carboxylate + Hydrogen peroxide + H+  (cytosol)
   Genes: BTHUR0001_RS13365
   MetaNetX MNXR68756

4. Glycine Hydroxymethyltransferase, Reversible (GHMT2r), EC 2.1.2.1
   L-serine + 5,6,7,8-Tetrahydrofolate <-> Glycine + H2O + 5,10-Methylenetetrahydrofolate  (cytosol)
   Genes: BTHUR0001_RS26380
   Rhea 15484; KEGG R00945; MetaNetX MNXR100142

5. glycine-cleavage complex (GCCa), EC 1.4.4.2
   Glycine + H+ + Lipoylprotein -> S-Aminomethyldihydrolipoylprotein + CO2  (cytosol)
   Genes: (BTHUR0001_RS30425 or BTHUR0001_RS20245) or BTHUR0001_RS20240
   MetaNetX MNXR55549

6. glycine cleavage complex (GCCb), EC 2.1.2.10
   S-Aminomethyldihydrolipoylprotein + 5,6,7,8-Tetrahydrofolate -> Dihydrolipolprotein + 5,10-Methylenetetrahydrofolate + Ammonium  (cytosol)
   Genes: BTHUR0001_RS24765 and BTHUR0001_RS20235
   MetaNetX MNXR82977

7. glycine-cleavage complex (GCCc), EC 1.8.1.4
   Dihydrolipolprotein + NAD+ -> H+ + Lipoylprotein + NADH  (cytosol)
   Genes: (unknown gene and BTHUR0001_RS24765) or (BTHUR0001_RS20240 and (BTHUR0001_RS30425 or BTHUR0001_RS20245) and BTHUR0001_RS24765)
   MetaNetX MNXR2572

8. glycine C-acetyltransferase irreversible (GLYATi)
   Acetyl-CoA + Glycine -> L-2-amino-3-oxobutanoic acid + CoA  (cytosol)
   Genes: BTHUR0001_RS02800

9. glycerate dehydrogenase (GLYD), EC 1.1.1.29
   H+ + 3-hydroxypyruvate + NADH <-> D-glycerate + NAD+  (cytosol)
   Genes: BTHUR0001_RS06755 or BTHUR0001_RS24450
   MetaNetX MNXR2769

10. Glycerate dehydrogenase (NADP) (GLYDy), EC 1.1.1.79, 1.1.1.81
   H+ + 3-hydroxypyruvate + NADPH <-> D-glycerate + NADP+  (cytosol)
   Genes: BTHUR0001_RS24450 or BTHUR0001_RS06755
   MetaNetX MNXR3016

11. homoserine dehydrogenase (NADH) (HSDx), EC 1.1.1.3
   L-homoserine + NAD+ <-> L-Aspartate 4-semialdehyde + H+ + NADH  (cytosol)
   Genes: BTHUR0001_RS12245 or BTHUR0001_RS09240 or BTHUR0001_RS26740
   MetaNetX MNXR3044

12. homoserine dehydrogenase (NADPH) (HSDy), EC 1.1.1.3
   L-homoserine + NADP+ <-> L-Aspartate 4-semialdehyde + H+ + NADPH  (cytosol)
   Genes: BTHUR0001_RS26740 or BTHUR0001_RS09240 or BTHUR0001_RS12245
   MetaNetX MNXR3045

13. homoserine kinase (HSK), EC 2.7.1.39
   ATP + L-homoserine -> ADP + H+ + O-phosphonato-L-homoserine(2-)  (cytosol)
   Genes: BTHUR0001_RS22695 or BTHUR0001_RS09250
   Rhea 13988; KEGG R01771; MetaNetX MNXR100737

14. Threonine Synthase (THRS), EC 4.2.3.1
   H2O + O-phosphonato-L-homoserine(2-) -> phosphate + L-threonine  (cytosol)
   Genes: BTHUR0001_RS09245
   KEGG R01466; MetaNetX MNXR104846

15. L-threonine dehydrogenase (THRD), EC 1.1.1.103
   NAD+ + L-threonine -> L-2-amino-3-oxobutanoic acid + H+ + NADH  (cytosol)
   Genes: BTHUR0001_RS02795
   MetaNetX MNXR69968

16. L-Threonine Deaminase (THRD_L), EC 4.3.1.19
   L-threonine -> 2-Oxobutanoate + Ammonium  (cytosol)
   Genes: BTHUR0001_RS11700 or BTHUR0001_RS09050
   KEGG R00996; MetaNetX MNXR104714

17. 3-Phospho-D-glycerateNAD+ 2-oxidoreductase (PGCDr), EC 1.1.1.95
   3-Phospho-D-glycerate + NAD+ <-> 3-phosphonatooxypyruvate(3-) + H+ + NADH  (cytosol)
   Genes: BTHUR0001_RS15325
   MetaNetX MNXR4184

18. Phosphoserine Transaminase (PSERT), EC 2.6.1.52
   3-phosphonatooxypyruvate(3-) + L-glutamate -> 2-Oxoglutarate + O-Phospho-L-serine  (cytosol)
   Genes: BTHUR0001_RS15320
   Rhea 14332; KEGG R04173; MetaNetX MNXR103225

19. sarcosine oxidase (SARCOX), EC 1.5.3.1
   H2O + O2 + Sarcosine -> formaldehyde + Glycine + Hydrogen peroxide  (cytosol)
   Genes: (BTHUR0001_RS13350 or BTHUR0001_RS13345) and unknown gene
   MetaNetX MNXR4772

20. d_Serine deaminase (SERD_D), EC 4.3.1.18
   D-serine -> Ammonium + Pyruvate  (cytosol)
   Genes: BTHUR0001_RS08380
   MetaNetX MNXR84189